One subsystem of Path2Models BMID000000140816, a genome-scale metabolic model of Bifidobacterium longum subsp. longum (strain ATCC 15707 / DSM 20219 / JCM 1217 / NCTC 11818 / E194b): 17 reactions and 13 genes.
The model assigns no subsystems; reactions are grouped by the KEGG pathway of their KEGG reaction, so a group may be only a fragment of its pathway. Arrows are two-way because the pipeline did not curate directions.

reaction | equation | compartment | EC | gene rule | PMID
L-aspartate:oxygen oxidoreductase | H(+) + hydrogen peroxide + Iminoaspartate <-> dioxygen + L-aspartate(1-) | intracellular | 1.4.3.16 | nadB [BLLJ_1228] | -
L-aspartate:NADP+ oxidoreductase (deaminating) | H(+) + H(+) + Iminoaspartate + NADPH <-> L-aspartate(1-) + NADP(+) | intracellular | 1.4.1.21 | nadB [BLLJ_1228] | -
L-aspartate:NAD+ oxidoreductase (deaminating) | H(+) + H(+) + NADH(2-) + Iminoaspartate <-> L-aspartate(1-) + NAD(+) | intracellular | 1.4.1.21 | nadB [BLLJ_1228] | -
Deamido-NAD+:L-glutamine amido-ligase (AMP-forming) | H2O + ATP + deamido-NAD(2-) + L-glutamine zwitterion <-> H(+) + diphosphate(3-) + AMP + NAD(+) + L-glutamate | intracellular | 6.3.1.5, 6.3.5.1 | BLLJ_RS03435 [BLLJ_0666] | -
NAD+ phosphohydrolase | H2O + NAD(+) <-> 2 H(+) + AMP + beta-nicotinamide D-ribonucleotide | intracellular | 3.6.1.22, 3.6.1.9, 6.5.1.2 | nudC [BLLJ_0387] | -
ATP:nicotinamide-nucleotide adenylyltransferase | H(+) + ATP + beta-nicotinamide D-ribonucleotide <-> diphosphate(3-) + NAD(+) | intracellular | 2.7.7.1, 2.7.7.18 | nadD [BLLJ_0593] | -
ATP:NAD+ 2'-phosphotransferase | H(+) + NADP(+) + ADP <-> ATP + NAD(+) | intracellular | 2.7.1.23 | BLLJ_RS02960 [BLLJ_0581] or BLLJ_RS03935 [BLLJ_0764] or BLLJ_RS03940 [BLLJ_0765] or BLLJ_RS03945 [BLLJ_0766] | -
NADPH:NAD+ oxidoreductase | NADPH + NAD(+) <-> NADH(2-) + NADP(+) | intracellular | 1.6.1.1, 1.6.1.2 | BLLJ_RS03935 [BLLJ_0764] or BLLJ_RS03940 [BLLJ_0765] or BLLJ_RS03945 [BLLJ_0766] or BLLJ_RS02960 [BLLJ_0581] | -
deamido-NAD+:ammonia ligase (AMP-forming) | H(+) + diphosphate(3-) + AMP + NAD(+) <-> NH4(+) + ATP + deamido-NAD(2-) | intracellular | 6.3.1.5, 6.3.5.1 | BLLJ_RS03435 [BLLJ_0666] | -
Deamino-NAD+ nucleotidohydrolase | H2O + deamido-NAD(2-) <-> 2 H(+) + AMP + nicotinate beta-D-ribonucleotide | intracellular | 3.6.1.22, 3.6.1.9 | nudC [BLLJ_0387] | -
Nicotinate-nucleotide:pyrophosphate phosphoribosyltransferase (carboxylating) | 2 H(+) + 5-phosphoribosyl diphosphate + quinolinate(2-) <-> diphosphate(3-) + CO(2) + nicotinate beta-D-ribonucleotide | intracellular | 2.4.2.19 | nadC [BLLJ_1227] | -
Nicotinate D-ribonucleotide phosphohydrolase | nicotinate beta-D-ribonucleotide + H2O <-> beta-D-ribosylnicotinate + phosphate | intracellular | 3.1.3.5 | BLLJ_RS07355 [BLLJ_1425] | -
ATP:nicotinamide-nucleotide adenylyltransferase | H(+) + nicotinate beta-D-ribonucleotide + ATP <-> diphosphate(3-) + deamido-NAD(2-) | intracellular | 2.7.7.1, 2.7.7.18 | nadD [BLLJ_0593] | -
Nicotinate D-ribonucleotide:diphosphate phosphoribosyltransferase | H(+) + nicotinate + 5-phosphoribosyl diphosphate <-> diphosphate(3-) + nicotinate beta-D-ribonucleotide | intracellular | 2.4.2.11 | BLLJ_RS01690 [BLLJ_0328] | -
Nicotinamide amidohydrolase | H2O + nicotinamide <-> NH4(+) + nicotinate | intracellular | 3.5.1.19 | BLLJ_RS03720 [BLLJ_0722] | -
Nicotinamide ribonucleotide phosphohydrolase | H2O + beta-nicotinamide D-ribonucleotide <-> beta-nicotinamide D-riboside + phosphate | intracellular | 3.1.3.5 | BLLJ_RS07355 [BLLJ_1425] | -
glycerone phosphate:iminosuccinate alkyltransferase (cyclizing) | Iminoaspartate + glycerone phosphate <-> 2 H2O + quinolinate(2-) + phosphate | intracellular | 2.5.1.72 | nadA [BLLJ_1229] | -

Genes: nudC, nadB, nadA, nadC, BLLJ_RS07355, nadD, BLLJ_RS03435, BLLJ_RS01690, BLLJ_RS03720, BLLJ_RS02960, BLLJ_RS03935, BLLJ_RS03940, BLLJ_RS03945

Subsystem: Nicotinate and nicotinamide metabolism